One subsystem of Path2Models BMID000000140808, a genome-scale metabolic model of Rhodothermus marinus SG0.5JP17-172: 3 reactions and 2 genes.
The model assigns no subsystems; reactions are grouped by the KEGG pathway of their KEGG reaction, so a group may be only a fragment of its pathway. Arrows are two-way because the pipeline did not curate directions.

1. R07809_c, EC 3.2.1.52
   H2O + MNXM9280 <=> N-acetyl-D-galactosamine + MNXM9325  (intracellular)
   Genes: Rhom172_2811

2. R07810_c, EC 3.2.1.52
   H2O + MNXM7904 <=> N-acetyl-D-galactosamine + MNXM9325  (intracellular)
   Genes: Rhom172_2811

3. MNXR17580_i, EC 3.2.1.31
   H2O + MNXM9339 <=> D-glucopyranuronate + MNXM9322  (intracellular)
   Genes: Rhom172_1626

Subsystem: Glycosaminoglycan degradation